One subsystem of 1316409.3 (emmamglass/Bacterial_Pathogens_GENRE_Database), a genome-scale metabolic model of Streptococcus sp. HSISB1: 7 reactions and 12 genes.
The model file names no subsystems; reactions are grouped by the subsystem or pathway that their identifiers have in BiGG, VMH, KEGG or MetaCyc, so a group may be only a fragment of its pathway.
Gene identifiers with a prefix, such as sga:GALLO_0139, appear to be sequence matches in KEGG and can belong to other species.

reaction | equation | compartment | EC | gene rule | PMID
Nadh:Menaquinone Oxidoreductase | mql7 + NADH + H+ <-> Menaquinol + NAD | cytosol | 1.6.5.2 | sga:GALLO_0139 or bcz:BCE33L3128 or rsh:Rsph17029_3750 or lgl:AO203_08005 | -
Nadh:Phylloquinone Oxidoreductase | Vitamin K1 + AH2 <-> Phytonadiol + A | cytosol | 1.6.5.2 | sga:GALLO_0139 or bcz:BCE33L3128 or rsh:Rsph17029_3750 or lgl:AO203_08005 | -
R05614 | 2-Octaprenyl-3-methyl-5-hydroxy-6-methoxy-1,4-benzoquinone + S-Adenosyl-L-methionine <-> Ubiquinone-8 + S-Adenosyl-homocysteine + 3 H+ | cytosol | 2.1.1.64 | loki:Lokiarch_14710 or asi:ASU2_01485 | -
S-Adenosyl-L-Methionine:3-(All-Trans-Octaprenyl)Benzene-1,2-Diol 2-O-Methyltransferase | 2-Octaprenyl-6-hydroxyphenol + S-Adenosyl-L-methionine <-> 2-Octaprenyl-6-methoxyphenol + S-Adenosyl-homocysteine + H+ | cytosol | 2.1.1.222 | loki:Lokiarch_14710 or asi:ASU2_01485 | -
S-Adenosyl-L-Methionine:3-Polyprenylcatechol 1-O-Methyltransferase; | 3-Polyprenylcatechol + S-Adenosyl-L-methionine <-> 2-Polyprenyl-6-methoxyphenol + S-Adenosyl-homocysteine + H+ | cytosol | 2.1.1.-, 2.1.1.222 | loki:Lokiarch_14710 or asi:ASU2_01485 | -
R08781 | 2-Polyprenyl-3-methyl-5-hydroxy-6-methoxy-1,4-benzoquinone + S-Adenosyl-L-methionine <-> Q + S-Adenosyl-homocysteine | cytosol | 2.1.1.114, 2.1.1.64 | loki:Lokiarch_14710 or asi:ASU2_01485 | -
Tyrosine Transaminase | 2-Oxoglutarate + L-Tyrosine <-> L-Glutamate + p-hydroxyphenylpyruvate | cytosol | 2.6.1.1, 2.6.1.5, 2.6.1.57 | hfe:HFELIS_01330 or cku:UL82_00420 or sif:Sinf_0661 or sif:Sinf_1281 or barb:AOA66_0838 or mdv:C5Q96_00430 | -

Subsystem: Ubiquinone and other terpenoid-quinone biosynthesis